One subsystem of Recon4_OVCA (SysBioChalmers/EnzymeConstrained_humanModels), a genome-scale metabolic model of Homo sapiens: 4 reactions and 2 genes.

- 2 aquacob(III)alamin + H+ + NADH → 2 cob(II)alamin + 2 H2O + NAD+ in the cytosol. HMR_8613, no gene assigned.
- ATP + cob(II)alamin + H+ ⇌ cob(I)alamin + triphosphate in the mitochondria. HMR_8615 (EC 2.5.1.17), encoded by MMAB or ENSG00000151611.
- ATP [mitochondria] + cob(I)alamin [mitochondria] + H+ [cytosol] ⇌ cobamide-coenzyme [mitochondria] + triphosphate [mitochondria]. HMR_8616 (EC 2.5.1.17), encoded by MMAB or ENSG00000151611.
- ATP + cob(I)alamin + H+ ⇌ cobamide-coenzyme + triphosphate in the mitochondria. Cob(I)Alamin Adenosyltransferase, Mitochondrial (EC 2.5.1.17), encoded by ENSG00000151611. PMID 12438653, 14633777, 6313022.

Genes: MMAB, ENSG00000151611

Subsystem: Vitamin B12 metabolism